Pathway: DNA replication - Chlamydia trachomatis RC-J/943
KEGG pathway ctcj03030
Organism: Chlamydia trachomatis RC-J/943 (Prokaryotes > Bacteria > Chlamydiota > Chlamydia)
Projected from a reference pathway through KEGG orthologs, so not all of it need apply to this organism.
Class: Genetic Information Processing > Replication and repair

[Genes]
- CTRC943_02815: DNA polymerase III subunit epsilon [K02342; EC 2.7.7.7]
- CTRC943_01340: DNA polymerase III subunit epsilon [K02342; EC 2.7.7.7]
- dnaE (CTRC943_02860): DNA polymerase III subunit alpha [K02337; EC 2.7.7.7]
- CTRC943_01725: DNA polymerase III subunits gamma and tau [K02343; EC 2.7.7.7]
- CTRC943_00960: DNA polymerase III subunit delta' [K02343; EC 2.7.7.7]
- CTRC943_00245: hypothetical protein [K02340; EC 2.7.7.7]
- CTRC943_00395: DNA polymerase III subunit beta [K02338; EC 2.7.7.7]
- CTRC943_02620: replicative DNA helicase [K02314; EC 5.6.2.3]
- dnaG (CTRC943_04205): DNA primase [K02316; EC 2.7.7.101]
- CTRC943_00225: single-stranded DNA-binding protein [K03111]
- rnhB (CTRC943_00150): ribonuclease HII [K03470; EC 3.1.26.4]
- CTRC943_00045: ribonuclease HIII [K03471; EC 3.1.26.4]
- ligA (CTRC943_00760): NAD-dependent DNA ligase LigA [K01972; EC 6.5.1.2]
